Cardiolipin Biosynthesis CL(18:0/22:6(4Z,7Z,10Z,13Z,16Z,19Z)/20:4(5Z,8Z,11Z,14Z)/18:4(6Z,9Z,12Z,15Z)) (SMP0213745)

Organism: Homo sapiens
Category: Metabolite Pathway / Metabolic

Summary
Cardiolipin (CL) is an important component of the inner mitochondrial membrane where it constitutes about 20% of the total lipid composition. It is essential for the optimal function of numerous enzymes that are involved in mitochondrial energy metabolism (Wikipedia). Cardiolipin biosynthesis occurs mainly in the mitochondria, but there also exists an alternative synthesis route for CDP-diacylglycerol that takes place in the endoplasmic reticulum. This second route may supplement this pathway. All membrane-localized enzymes are coloured dark green in the image. First, dihydroxyacetone phosphate (or glycerone phosphate) from glycolysis is used by the cytosolic enzyme glycerol-3-phosphate dehydrogenase [NAD(+)] to synthesize sn-glycerol 3-phosphate. Second, the mitochondrial outer membrane enzyme glycerol-3-phosphate acyltransferase esterifies an acyl-group to the sn-1 position of sn-glycerol 3-phosphate to form 1-acyl-sn-glycerol 3-phosphate (lysophosphatidic acid or LPA). Third, the enzyme 1-acyl-sn-glycerol-3-phosphate acyltransferase converts LPA into phosphatidic acid (PA or 1,2-diacyl-sn-glycerol 3-phosphate) by esterifying an acyl-group to the sn-2 position of the glycerol backbone. PA is then transferred to the inner mitochondrial membrane to continue cardiolipin synthesis. Fourth, magnesium-dependent phosphatidate cytidylyltransferase catalyzes the conversion of PA into CDP-diacylglycerol. Fifth, CDP-diacylglycerol--glycerol-3-phosphate 3-phosphatidyltransferase synthesizes phosphatidylglycerophosphate (PGP). Sixth, phosphatidylglycerophosphatase and protein-tyrosine phosphatase dephosphorylates PGP to form phosphatidylglycerol (PG). Last, cardiolipin synthase catalyzes the synthesis of cardiolipin by transferring a phosphatidyl group from a second CDP-diacylglycerol to PG. It requires a divalent metal cation cofactor.

Proteins
Glycerol-3-phosphate dehydrogenase [NAD(+)], cytoplasmic (GPD1, P21695); 1-Acyl-sn-glycerol-3-phosphate acyltransferase epsilon (AGPAT5, Q9NUQ2); Phosphatidate cytidylyltransferase 2 (CDS2, O95674); CDP-diacylglycerol--glycerol-3-phosphate 3-phosphatidyltransferase, mitochondrial (PGS1, Q32NB8); Phosphatidylglycerophosphatase and protein-tyrosine phosphatase 1 (PTPMT1, Q8WUK0); Cardiolipin synthase (CRLS1, Q9UJA2); Glycerol-3-phosphate acyltransferase

Genes in the diagram
GPAM

Metabolites
CDP-DG(18:0/22:6(4Z,7Z,10Z,13Z,16Z,19Z)); Coenzyme A; Cytidine monophosphate; Cytidine triphosphate; Dihydroxyacetone phosphate; Docosahexaenoyl-CoA; Glycerol 3-phosphate; Heptadecanoyl-CoA; Hydrogen Ion; LysoPA(18:0/0:0); NAD; NADH; PA(18:0/22:6(4Z,7Z,10Z,13Z,16Z,19Z)); PG(16:0/16:0); PGP(18:0/22:6(4Z,7Z,10Z,13Z,16Z,19Z)); Phosphate; Pyrophosphate; Water

Reactions among these elements
1. Dihydroxyacetone phosphate + NADH => Glycerol 3-phosphate + NAD; catalysed by Glycerol-3-phosphate dehydrogenase [NAD(+)], cytoplasmic (GPD1)
2. LysoPA(18:0/0:0) + Docosahexaenoyl-CoA => PA(18:0/22:6(4Z,7Z,10Z,13Z,16Z,19Z)) + Coenzyme A; catalysed by 1-Acyl-sn-glycerol-3-phosphate acyltransferase epsilon (AGPAT5)
3. Cytidine triphosphate + PA(18:0/22:6(4Z,7Z,10Z,13Z,16Z,19Z)) => Pyrophosphate + CDP-DG(18:0/22:6(4Z,7Z,10Z,13Z,16Z,19Z)); catalysed by Phosphatidate cytidylyltransferase 2 (CDS2)
4. CDP-DG(18:0/22:6(4Z,7Z,10Z,13Z,16Z,19Z)) + Glycerol 3-phosphate => PGP(18:0/22:6(4Z,7Z,10Z,13Z,16Z,19Z)) + Cytidine monophosphate; catalysed by CDP-diacylglycerol--glycerol-3-phosphate 3-phosphatidyltransferase, mitochondrial (PGS1)

References
PMID 16678169, PMID 21173190, PMID 22409430, PMID 16460752, PMID 24549054, PMID 7772607, PMID 14702039, PMID 17974005